Glycosaminoglycan degradation in Mycoplasma crocodyli (strain ATCC 51981 / MP145)
Subsystem of Path2Models BMID000000140651, a genome-scale metabolic model of Mycoplasma crocodyli (strain ATCC 51981 / MP145). It holds 4 reactions and 2 genes.
The model assigns no subsystems; reactions are grouped by the KEGG pathway of their KEGG reaction, so a group may be only a fragment of its pathway. Arrows are two-way because the pipeline did not curate directions.

1. MNXR17586_i, EC 3.2.1.35
   H2O + MNXM9283 <=> N-Acetylgalactosamine + MNXM9321  (intracellular)
   Genes: MCRO_0688

2. MNXR60523_i, EC 3.2.1.35
   H2O + MNXM7898 <=> MNXM9321 + N-Acetylgalactosamine 4-sulfate  (intracellular)
   Genes: MCRO_0688

3. R07809_c (MNXR17571_i), EC 3.2.1.52
   H2O + MNXM9280 <=> N-acetyl-D-galactosamine + MNXM9325  (intracellular)
   Genes: MCRO_0712

4. R07810_c (MNXR17572_i), EC 3.2.1.52
   H2O + MNXM7904 <=> N-acetyl-D-galactosamine + MNXM9325  (intracellular)
   Genes: MCRO_0712

Genes: MCRO_0688, MCRO_0712